blankName (SysBioChalmers/Yarrowia_Multifactor): Transport, mitochondrial membrane
Organism: Yarrowia lipolytica CLIB122
18 reactions.

1. H2O transport, cytoplasm-mitochondrial membrane
   H2O [cytoplasm] → H2O [mitochondrial membrane]

2. H2O transport, cytoplasm-mitochondrial membrane (reversible)
   H2O [mitochondrial membrane] → H2O [cytoplasm]

3. carbon dioxide transport, cytoplasm-mitochondrial membrane
   carbon dioxide [cytoplasm] → carbon dioxide [mitochondrial membrane]

4. carbon dioxide transport, cytoplasm-mitochondrial membrane (reversible)
   carbon dioxide [mitochondrial membrane] → carbon dioxide [cytoplasm]

5. coenzyme A transport, mitochondrial membrane-cytoplasm
   coenzyme A [mitochondrial membrane] → coenzyme A [cytoplasm]

6. coenzyme A transport, mitochondrial membrane-cytoplasm (reversible)
   coenzyme A [cytoplasm] → coenzyme A [mitochondrial membrane]

7. palmitoleoyl-CoA transport, cytoplasm-mitochondrial membrane
   palmitoleoyl-CoA [cytoplasm] → palmitoleoyl-CoA [mitochondrial membrane]

8. palmitoleoyl-CoA transport, cytoplasm-mitochondrial membrane (reversible)
   palmitoleoyl-CoA [mitochondrial membrane] → palmitoleoyl-CoA [cytoplasm]

9. oleoyl-CoA transport, cytoplasm-mitochondrial membrane
   oleoyl-CoA [cytoplasm] → oleoyl-CoA [mitochondrial membrane]

10. oleoyl-CoA transport, cytoplasm-mitochondrial membrane (reversible)
   oleoyl-CoA [mitochondrial membrane] → oleoyl-CoA [cytoplasm]

11. diglyceride transport, mitochondrial membrane-cytoplasm
   diglyceride [mitochondrial membrane] → diglyceride [cytoplasm]

12. diglyceride transport, mitochondrial membrane-cytoplasm (reversible)
   diglyceride [cytoplasm] → diglyceride [mitochondrial membrane]

13. palmitate transport, mitochondrial membrane-cytoplasm
   palmitate [mitochondrial membrane] → palmitate [cytoplasm]

14. palmitate transport, mitochondrial membrane-cytoplasm (reversible)
   palmitate [cytoplasm] → palmitate [mitochondrial membrane]

15. stearate transport, mitochondrial membrane-cytoplasm
   stearate [mitochondrial membrane] → stearate [cytoplasm]

16. stearate transport, mitochondrial membrane-cytoplasm (reversible)
   stearate [cytoplasm] → stearate [mitochondrial membrane]

17. linoleoyl-CoA transport, cytoplasm-mitochondrial membrane
   linoleoyl-CoA [cytoplasm] → linoleoyl-CoA [mitochondrial membrane]

18. linoleoyl-CoA transport, cytoplasm-mitochondrial membrane (reversible)
   linoleoyl-CoA [mitochondrial membrane] → linoleoyl-CoA [cytoplasm]